Biosynthesis of cofactors - Halotalea alkalilenta (part 2 of 2)
KEGG pathway haa01240
Organism: Halotalea alkalilenta (Prokaryotes > Bacteria > other Gammaproteobacteria > Halotalea)
Genes are placed on KEGG's reference pathway by orthology. The organism may not use every step.
Only part of this genome's gene assignments is listed here.

[Pimeloyl-ACP biosynthesis, BioC-BioH pathway, malonyl-ACP => pimeloyl-ACP (module M00572, partly present)]
Step 4: 3-Hydroxyglutaryl-[acp] methyl ester => Enoylglutaryl-[acp] methyl ester. 3-Hydroxyglutaryl-[acp] methyl ester <=> Enoylglutaryl-[acp] methyl ester + H2O (R10117, EC 4.2.1.59). Catalysed by 3-hydroxyacyl-[acyl-carrier-protein] dehydratase: A5892_05245.
Step 5: Enoylglutaryl-[acp] methyl ester => Glutaryl-[acp] methyl ester. Reaction R10118.
Step 6: Glutaryl-[acp] methyl ester => 3-Ketopimeloyl-[acp] methyl ester. Glutaryl-[acp] methyl ester + Malonyl-[acyl-carrier protein] <=> 3-Ketopimeloyl-[acp] methyl ester + CO2 + Acyl-carrier protein (R10119, EC 2.3.1.179, 2.3.1.41). Catalysed by 3-oxoacyl-[acyl-carrier-protein] synthase I: A5892_05830, A5892_19315; 3-oxoacyl-[acyl-carrier-protein] synthase II: A5892_05815, A5892_11195.
Step 7: 3-Ketopimeloyl-[acp] methyl ester => 3-Hydroxypimeloyl-[acp] methyl ester. 3-Ketopimeloyl-[acp] methyl ester + NADPH + H+ <=> 3-Hydroxypimeloyl-[acp] methyl ester + NADP+ (R10120, EC 1.1.1.100). Catalysed by 3-oxoacyl-[acyl-carrier protein] reductase: A5892_02665, fabG, A5892_09020, A5892_16505, A5892_16620.
Step 8: 3-Hydroxypimeloyl-[acp] methyl ester => Enoylpimeloyl-[acp] methyl ester. 3-Hydroxypimeloyl-[acp] methyl ester <=> Enoylpimeloyl-[acp] methyl ester + H2O (R10121, EC 4.2.1.59). Catalysed by 3-hydroxyacyl-[acyl-carrier-protein] dehydratase: A5892_05245.
Step 9: Enoylpimeloyl-[acp] methyl ester => Pimeloyl-[acyl-carrier protein] methyl ester. Reaction R10122.
Step 10: Pimeloyl-[acyl-carrier protein] methyl ester => Pimeloyl-[acyl-carrier protein]. Pimeloyl-[acyl-carrier protein] methyl ester + H2O <=> Pimeloyl-[acyl-carrier protein] + Methanol (R09725, EC 3.1.1.85). Catalysed by pimeloyl-[acyl-carrier protein] methyl ester esterase: A5892_09990.

[Tetrahydrofolate biosynthesis, mediated by ribA and trpF, GTP => THF (module M00840, partly present)]
Step 1: GTP => 2,5-Diamino-6-(5-phospho-D-ribosylamino)pyrimidin-4(3H)-one. Reaction R00425 (A5892_16805), as in step 1 of module M00125.
Step 2: 2,5-Diamino-6-(5-phospho-D-ribosylamino)pyrimidin-4(3H)-one => Dihydroneopterin phosphate. Reaction R11072.
Step 3: Dihydroneopterin phosphate => 7,8-Dihydroneopterin. Reaction R04621.
Step 4: 7,8-Dihydroneopterin => 6-(Hydroxymethyl)-7,8-dihydropterin. 7,8-Dihydroneopterin <=> Glycolaldehyde + 6-(Hydroxymethyl)-7,8-dihydropterin (R03504, EC 4.1.2.25). Catalysed by 7,8-dihydroneopterin aldolase/epimerase/oxygenase: A5892_14565.
Step 5: 6-(Hydroxymethyl)-7,8-dihydropterin => 6-Hydroxymethyl-7,8-dihydropterin diphosphate. ATP + 6-(Hydroxymethyl)-7,8-dihydropterin <=> AMP + 6-Hydroxymethyl-7,8-dihydropterin diphosphate (R03503, EC 2.7.6.3). Catalysed by 2-amino-4-hydroxy-6-hydroxymethyldihydropteridine diphosphokinase: A5892_00085, A5892_14570.
Step 6: From the product of step 4: 6-(Hydroxymethyl)-7,8-dihydropterin => Dihydropteroate. 6-(Hydroxymethyl)-7,8-dihydropterin + 4-Aminobenzoate <=> Dihydropteroate + H2O (R03066, EC 2.5.1.15). Catalysed by dihydropteroate synthase: folP (A5892_00165).
Step 7: From the product of step 5: 6-Hydroxymethyl-7,8-dihydropterin diphosphate => Dihydropteroate. 6-Hydroxymethyl-7,8-dihydropterin diphosphate + 4-Aminobenzoate <=> Diphosphate + Dihydropteroate (R03067, EC 2.5.1.15). Catalysed by dihydropteroate synthase: folP.
Step 8: Dihydropteroate => Dihydrofolate. ATP + Dihydropteroate + L-Glutamate <=> ADP + Orthophosphate + Dihydrofolate (R02237, EC 6.3.2.12, 6.3.2.17). Catalysed by dihydrofolate synthase / folylpolyglutamate synthase: A5892_10265.
Step 9: Dihydrofolate <=> Tetrahydrofolate. Tetrahydrofolate + NAD+ <=> Dihydrofolate + NADH + H+ (R00936, EC 1.5.1.3). Catalysed by dihydrofolate reductase: A5892_16645. Alternatively: Tetrahydrofolate + NADP+ <=> Dihydrofolate + NADPH + H+ (R00939, EC 1.5.1.3). Catalysed by dihydrofolate reductase: A5892_16645.

[De novo pyrimidine biosynthesis, glutamine (+ PRPP) => UMP (module M00051, partly present)]
Step 1: L-Glutamine => Carbamoyl phosphate. 2 ATP + L-Glutamine + HCO3- + H2O <=> 2 ADP + Orthophosphate + L-Glutamate + Carbamoyl phosphate (R00575, EC 6.3.5.5). Catalysed by carbamoyl-phosphate synthase large subunit: carB (A5892_00195); carbamoyl-phosphate synthase small subunit: A5892_00200.
Step 2: Carbamoyl phosphate => N-Carbamoyl-L-aspartate. Carbamoyl phosphate + L-Aspartate <=> Orthophosphate + N-Carbamoyl-L-aspartate (R01397, EC 2.1.3.2). Catalysed by aspartate carbamoyltransferase catalytic subunit: A5892_14240.
Step 3: N-Carbamoyl-L-aspartate => (S)-Dihydroorotate. (S)-Dihydroorotate + H2O <=> N-Carbamoyl-L-aspartate (R01993, EC 3.5.2.3). Catalysed by dihydroorotase: A5892_03385.
Step 4: (S)-Dihydroorotate => Orotate. (S)-Dihydroorotate + Quinone <=> Orotate + Hydroquinone (R01868, EC 1.3.5.2). Catalysed by dihydroorotate dehydrogenase: A5892_15310.
Step 5: Orotate + 5-Phospho-alpha-D-ribose 1-diphosphate => Orotidine 5'-phosphate. Orotidine 5'-phosphate + Diphosphate <=> Orotate + 5-Phospho-alpha-D-ribose 1-diphosphate (R01870, EC 2.4.2.10). Catalysed by orotate phosphoribosyltransferase: A5892_01885.
Step 6: Orotidine 5'-phosphate => UMP. Orotidine 5'-phosphate <=> UMP + CO2 (R00965, EC 4.1.1.23). Catalysed by orotidine-5'-phosphate decarboxylase: A5892_08925.

[Thiamine biosynthesis, prokaryotes, AIR (+ DXP/tyrosine) => TMP/TPP (module M00127, partly present)]
Step 1: Sulfur-carrier protein => Adenylyl-[sulfur-carrier protein]. Reaction R07459.
Step 2: Adenylyl-[sulfur-carrier protein] => Thiocarboxy-[sulfur-carrier protein]. Reaction R07461.
Step 3: New starting compound: L-Tyrosine => Iminoglycine. Reaction R10246.
Step 4: 1-Deoxy-D-xylulose 5-phosphate + Iminoglycine + Thiocarboxy-[sulfur-carrier protein] => 2-[(2R,5Z)-2-Carboxy-4-methylthiazol-5(2H)-ylidene]ethyl phosphate. 1-Deoxy-D-xylulose 5-phosphate + Iminoglycine + Thiocarboxy-[sulfur-carrier protein] <=> 2-[(2R,5Z)-2-Carboxy-4-methylthiazol-5(2H)-ylidene]ethyl phosphate + Sulfur-carrier protein + 2 H2O (R10247, EC 2.8.1.10). Catalysed by thiazole synthase: A5892_03880.
Step 5: 2-[(2R,5Z)-2-Carboxy-4-methylthiazol-5(2H)-ylidene]ethyl phosphate => 2-(2-Carboxy-4-methylthiazol-5-yl)ethyl phosphate. Reaction R09977.
Step 6: New starting compound: Aminoimidazole ribotide => 4-Amino-2-methyl-5-(phosphooxymethyl)pyrimidine. Aminoimidazole ribotide + S-Adenosyl-L-methionine <=> 4-Amino-2-methyl-5-(phosphooxymethyl)pyrimidine + 5'-Deoxyadenosine + L-Methionine + Formate + CO (R03472, EC 4.1.99.17). Catalysed by phosphomethylpyrimidine synthase: A5892_17105.
Step 7: 4-Amino-2-methyl-5-(phosphooxymethyl)pyrimidine => 4-Amino-5-hydroxymethyl-2-methylpyrimidine diphosphate. ATP + 4-Amino-2-methyl-5-(phosphooxymethyl)pyrimidine <=> ADP + 4-Amino-5-hydroxymethyl-2-methylpyrimidine diphosphate (R04509, EC 2.7.4.7). Catalysed by hydroxymethylpyrimidine/phosphomethylpyrimidine kinase: A5892_02185, A5892_03970.
Step 8: 4-Amino-5-hydroxymethyl-2-methylpyrimidine diphosphate + 2-(2-Carboxy-4-methylthiazol-5-yl)ethyl phosphate => Thiamin monophosphate. 4-Amino-5-hydroxymethyl-2-methylpyrimidine diphosphate + 2-(2-Carboxy-4-methylthiazol-5-yl)ethyl phosphate <=> Thiamin monophosphate + Diphosphate + CO2 (R10712, EC 2.5.1.3). Catalysed by thiamine-phosphate pyrophosphorylase: A5892_02190.
Step 9: Thiamin monophosphate => Thiamin diphosphate. ATP + Thiamin monophosphate <=> ADP + Thiamin diphosphate (R00617, EC 2.7.4.16). Catalysed by thiamine-monophosphate kinase: A5892_16790.

[NAD biosynthesis, aspartate => quinolinate => NAD (module M00115, partly present)]
Step 1: L-Aspartate => Iminoaspartate. Reaction R00481 or R07410 or R07407.
Step 2: Iminoaspartate => Quinolinate. Quinolinate + 2 H2O + Orthophosphate <=> Iminoaspartate + Glycerone phosphate (R04292, EC 2.5.1.72). Catalysed by quinolinate synthase: A5892_02450.
Step 3: Quinolinate => Nicotinate D-ribonucleotide. Nicotinate D-ribonucleotide + Diphosphate + CO2 <=> Quinolinate + 5-Phospho-alpha-D-ribose 1-diphosphate (R03348, EC 2.4.2.19). Catalysed by nicotinate-nucleotide pyrophosphorylase (carboxylating): A5892_02460.
Step 4: Nicotinate D-ribonucleotide => Deamino-NAD+. ATP + Nicotinate D-ribonucleotide <=> Diphosphate + Deamino-NAD+ (R03005, EC 2.7.7.18). Catalysed by nicotinate-nucleotide adenylyltransferase: A5892_10695.
Step 5: Deamino-NAD+ => NAD+. ATP + Deamino-NAD+ + Ammonia <=> AMP + Diphosphate + NAD+ (R00189, EC 6.3.1.5). Catalysed by NAD+ synthase: A5892_16285. Alternatively: ATP + Deamino-NAD+ + L-Glutamine + H2O <=> AMP + Diphosphate + NAD+ + L-Glutamate (R00257, EC 6.3.5.1). Catalysed by NAD+ synthase (glutamine-hydrolysing): A5892_19110.

[Pyridoxal phosphate biosynthesis, erythrose-4P => pyridoxal-P (module M00124, partly present)]
Step 1: D-Erythrose 4-phosphate <=> 4-Phospho-D-erythronate. Reaction R01825.
Step 2: 4-Phospho-D-erythronate <=> 2-Oxo-3-hydroxy-4-phosphobutanoate. Reaction R04210.
Step 3: 2-Oxo-3-hydroxy-4-phosphobutanoate <=> O-Phospho-4-hydroxy-L-threonine. O-Phospho-4-hydroxy-L-threonine + 2-Oxoglutarate <=> 2-Oxo-3-hydroxy-4-phosphobutanoate + L-Glutamate (R05085, EC 2.6.1.52). Catalysed by phosphoserine aminotransferase: A5892_08865.
Step 4: O-Phospho-4-hydroxy-L-threonine => 2-Amino-3-oxo-4-phosphonooxybutyrate. O-Phospho-4-hydroxy-L-threonine + NAD+ <=> 2-Amino-3-oxo-4-phosphonooxybutyrate + NADH + H+ (R05681, EC 1.1.1.262). Catalysed by 4-hydroxythreonine-4-phosphate dehydrogenase: A5892_01005.
Step 5: 2-Amino-3-oxo-4-phosphonooxybutyrate => 3-Amino-2-oxopropyl phosphate. 2-Amino-3-oxo-4-phosphonooxybutyrate <=> 3-Amino-2-oxopropyl phosphate + CO2 (R07406, EC 1.1.1.262). Catalysed by 4-hydroxythreonine-4-phosphate dehydrogenase: A5892_01005.
Step 6: 3-Amino-2-oxopropyl phosphate => Pyridoxine phosphate. Reaction R05838.
Step 7: Pyridoxine phosphate => Pyridoxal phosphate. Pyridoxine phosphate + Oxygen <=> Hydrogen peroxide + Pyridoxal phosphate (R00278, EC 1.4.3.5). Catalysed by pyridoxamine 5'-phosphate oxidase: A5892_12150.

[C1-unit interconversion, prokaryotes (module M00140, partly present)]
Step 1: Tetrahydrofolate => 5,10-Methylenetetrahydrofolate. 5,10-Methylenetetrahydrofolate + Glycine + H2O <=> Tetrahydrofolate + L-Serine (R00945, EC 2.1.2.1). Catalysed by glycine hydroxymethyltransferase: glyA (A5892_16895).
Step 2: 5,10-Methylenetetrahydrofolate <=> 5,10-Methenyltetrahydrofolate. 5,10-Methylenetetrahydrofolate + NADP+ <=> 5,10-Methenyltetrahydrofolate + NADPH (R01220, EC 1.5.1.5). Catalysed by methylenetetrahydrofolate dehydrogenase (NADP+) / methenyltetrahydrofolate cyclohydrolase: A5892_09720.
Step 3: 5,10-Methenyltetrahydrofolate <=> 10-Formyltetrahydrofolate. 5,10-Methenyltetrahydrofolate + H2O <=> 10-Formyltetrahydrofolate + H+ (R01655, EC 3.5.4.9). Catalysed by methylenetetrahydrofolate dehydrogenase (NADP+) / methenyltetrahydrofolate cyclohydrolase: A5892_09720.
Step 4: 10-Formyltetrahydrofolate => Tetrahydrofolate. Reaction R00943.

[Pantothenate biosynthesis, valine/L-aspartate => pantothenate (module M00119, partly present)]
Step 1: L-Valine <=> 3-Methyl-2-oxobutanoic acid. L-Valine + 2-Oxoglutarate <=> 3-Methyl-2-oxobutanoic acid + L-Glutamate (R01214, EC 2.6.1.42). Catalysed by branched-chain amino acid aminotransferase: A5892_05630.
Step 2: 3-Methyl-2-oxobutanoic acid => 2-Dehydropantoate. 5,10-Methylenetetrahydrofolate + 3-Methyl-2-oxobutanoic acid + H2O <=> Tetrahydrofolate + 2-Dehydropantoate (R01226, EC 2.1.2.11). Catalysed by 3-methyl-2-oxobutanoate hydroxymethyltransferase: panB (A5892_00090).
Step 3: 2-Dehydropantoate => (R)-Pantoate. Reaction R02472.
Step 4: New starting compound: L-Aspartate => beta-Alanine. Reaction R00489.
Step 5: (R)-Pantoate + beta-Alanine => Pantothenate. ATP + (R)-Pantoate + beta-Alanine <=> AMP + Diphosphate + Pantothenate (R02473, EC 6.3.2.1). Catalysed by pantoate--beta-alanine ligase: A5892_00095.

[Lipoic acid biosynthesis, plants and bacteria, octanoyl-ACP => dihydrolipoyl-E2/H (module M00881, partly present)]
Step 1: Octanoyl-[acp] => [Lipoyl-carrier protein E2]-N6-octanoyl-L-lysine. Reaction R12427.
Step 2: [Lipoyl-carrier protein E2]-N6-octanoyl-L-lysine => Enzyme N6-(dihydrolipoyl)lysine. [Lipoyl-carrier protein E2]-N6-octanoyl-L-lysine + [Fe-S] cluster scaffold protein carrying a [4Fe-4S]2+ cluster + 2 S-Adenosyl-L-methionine + 2 Reduced [2Fe-2S] ferredoxin + 8 H+ <=> Enzyme N6-(dihydrolipoyl)lysine + [Fe-S] cluster scaffold protein + 2 Hydrogen sulfide + 4 Fe2+ + 2 L-Methionine + 2 5'-Deoxyadenosine + 2 Oxidized [2Fe-2S] ferredoxin (R12423, EC 2.8.1.8). Catalysed by lipoyl synthase: A5892_10745.
Step 3: From the substrate of step 1: Octanoyl-[acp] => [Glycine cleavage system H]-N6-octanoyl-L-lysine. Reaction R12428.
Step 4: [Glycine cleavage system H]-N6-octanoyl-L-lysine => Dihydrolipoylprotein. [Glycine cleavage system H]-N6-octanoyl-L-lysine + [Fe-S] cluster scaffold protein carrying a [4Fe-4S]2+ cluster + 2 S-Adenosyl-L-methionine + 2 Reduced [2Fe-2S] ferredoxin + 8 H+ <=> Dihydrolipoylprotein + [Fe-S] cluster scaffold protein + 2 Hydrogen sulfide + 4 Fe2+ + 2 L-Methionine + 2 5'-Deoxyadenosine + 2 Oxidized [2Fe-2S] ferredoxin (R12424, EC 2.8.1.8). Catalysed by lipoyl synthase: A5892_10745.

[Further reactions]
  1,4-Dihydroxy-2-naphthoyl-CoA => 1,4-Dihydroxy-2-naphthoate. 1,4-Dihydroxy-2-naphthoyl-CoA + H2O <=> 1,4-Dihydroxy-2-naphthoate + CoA (R07262, EC 3.1.2.28). Catalysed by 1,4-dihydroxy-2-naphthoyl-CoA hydrolase: A5892_02880.
  Demethylmenaquinol => Menaquinol. Demethylmenaquinol + S-Adenosyl-L-methionine <=> Menaquinol + S-Adenosyl-L-homocysteine (R09736, EC 2.1.1.163). Catalysed by demethylmenaquinone methyltransferase / 2-methoxy-6-polyprenyl-1,4-benzoquinol methylase: ubiE.
  Coproporphyrin III => Fe-coproporphyrin III. Fe-coproporphyrin III + 2 H+ <=> Coproporphyrin III + Fe2+ (R11329, EC 4.99.1.9). Catalysed by protoporphyrin/coproporphyrin ferrochelatase: hemH.
  D-Glucose 1-phosphate => UDP-glucose. UTP + D-Glucose 1-phosphate <=> Diphosphate + UDP-glucose (R00289, EC 2.7.7.9). Catalysed by UTP--glucose-1-phosphate uridylyltransferase: A5892_10130, A5892_13805.
  UDP-glucose => UDP-glucuronate. UDP-glucose + H2O + 2 NAD+ <=> UDP-glucuronate + 2 NADH + 2 H+ (R00286, EC 1.1.1.22). Catalysed by UDPglucose 6-dehydrogenase: A5892_13770.
  L-Gulonate => L-Gulono-1,4-lactone. L-Gulono-1,4-lactone + H2O <=> L-Gulonate (R02933, EC 3.1.1.17). Catalysed by gluconolactonase: A5892_00950.
  3-Aminopropanal => beta-Alanine. 3-Aminopropanal + NAD+ + H2O <=> beta-Alanine + NADH + H+ (R00904, EC 1.2.1.3). Catalysed by aldehyde dehydrogenase (NAD+): A5892_01990, A5892_04860, A5892_18290.
  8-Amino-7-(carboxyamino)nonanoate => Dethiobiotin. 8-Amino-7-(carboxyamino)nonanoate + ATP <=> Dethiobiotin + ADP + Orthophosphate (R12934, EC 6.3.3.3). Catalysed by dethiobiotin synthetase: A5892_09980.
  D-Ribose 5-phosphate + D-Glyceraldehyde 3-phosphate + L-Glutamine => Pyridoxal phosphate. D-Ribose 5-phosphate + D-Glyceraldehyde 3-phosphate + L-Glutamine <=> Pyridoxal phosphate + L-Glutamate + 3 H2O + Orthophosphate (R10089, EC 4.3.3.6). Catalysed by pyridoxal 5'-phosphate synthase pdxS subunit: A5892_18185; pyridoxal 5'-phosphate synthase pdxT subunit: A5892_18180.
  Chorismate => 4-Amino-4-deoxychorismate. Chorismate + L-Glutamine <=> 4-Amino-4-deoxychorismate + L-Glutamate (R01716, EC 2.6.1.85). Catalysed by para-aminobenzoate synthetase component I: pabB (A5892_14520).
  4-Amino-4-deoxychorismate => 4-Aminobenzoate. 4-Amino-4-deoxychorismate <=> 4-Aminobenzoate + Pyruvate (R05553, EC 4.1.3.38). Catalysed by 4-amino-4-deoxychorismate lyase: A5892_11200.
  Phylloquinone => Phylloquinol. Phylloquinone + NADH + H+ <=> Phylloquinol + NAD+ (R03816, EC 1.6.5.2). Catalysed by NAD(P)H dehydrogenase (quinone): A5892_12375; NAD(P)H dehydrogenase (quinone): A5892_01015, A5892_12145.
  Heme => Heme O. Heme + H2O + trans,trans-Farnesyl diphosphate <=> Heme O + Diphosphate (R07411, EC 2.5.1.141). Catalysed by heme o synthase: A5892_19595.
  GTP => 7,8-Dihydroneopterin 3'-triphosphate. GTP + H2O <=> 7,8-Dihydroneopterin 3'-triphosphate + Formate (R00424, EC 3.5.4.16). Catalysed by GTP cyclohydrolase IA: A5892_10615.
  4-Methyl-5-(2-phosphooxyethyl)thiazole + 4-Amino-5-hydroxymethyl-2-methylpyrimidine diphosphate => Thiamin monophosphate. 4-Amino-5-hydroxymethyl-2-methylpyrimidine diphosphate + 4-Methyl-5-(2-phosphooxyethyl)thiazole <=> Diphosphate + Thiamin monophosphate (R03223, EC 2.5.1.3). Catalysed by thiamine-phosphate pyrophosphorylase: A5892_02190.
  Menaquinone => Menaquinol. Menaquinone + H+ + NADH <=> Menaquinol + NAD+ (R02964, EC 1.6.5.2). Catalysed by NAD(P)H dehydrogenase (quinone): A5892_12375; NAD(P)H dehydrogenase (quinone): A5892_01015, A5892_12145.
  NAD+ => NADP+. ATP + NAD+ <=> ADP + NADP+ (R00104, EC 2.7.1.23). Catalysed by NAD+ kinase: ppnK (A5892_13085).
  Dihydrofolate <=> Folate. Dihydrofolate + NAD+ <=> Folate + NADH + H+ (R02235, EC 1.5.1.3). Catalysed by dihydrofolate reductase: A5892_16645.
  Folate => Tetrahydrofolate. Tetrahydrofolate + 2 NAD+ <=> Folate + 2 NADH + 2 H+ (R00937, EC 1.5.1.3). Catalysed by dihydrofolate reductase: A5892_16645.
  Tetrahydrofolate <=> THF-L-glutamate. ATP + Tetrahydrofolate + L-Glutamate <=> ADP + Orthophosphate + THF-L-glutamate (R00942, EC 6.3.2.17). Catalysed by dihydrofolate synthase / folylpolyglutamate synthase: A5892_10265.
  Folate => Tetrahydrofolate. Tetrahydrofolate + 2 NADP+ <=> Folate + 2 NADPH + 2 H+ (R00940, EC 1.5.1.3). Catalysed by dihydrofolate reductase: A5892_16645.
  Dihydrofolate <=> Folate. Dihydrofolate + NADP+ <=> Folate + NADPH + H+ (R02236, EC 1.5.1.3). Catalysed by dihydrofolate reductase: A5892_16645.
  UDP-glucuronate <=> UDP-D-galacturonate (R01385, EC 5.1.3.6). Catalysed by UDP-glucuronate 4-epimerase: A5892_13765.
  Thiamine => 5-(2-Hydroxyethyl)-4-methylthiazole + 4-Amino-5-hydroxymethyl-2-methylpyrimidine. Thiamine + H2O <=> 4-Amino-5-hydroxymethyl-2-methylpyrimidine + 5-(2-Hydroxyethyl)-4-methylthiazole + H+ (R02133, EC 3.5.99.2). Catalysed by thiaminase (transcriptional activator TenA): A5892_17100, A5892_17700.
  4-Amino-5-hydroxymethyl-2-methylpyrimidine => 4-Amino-2-methyl-5-(phosphooxymethyl)pyrimidine. ATP + 4-Amino-5-hydroxymethyl-2-methylpyrimidine <=> ADP + 4-Amino-2-methyl-5-(phosphooxymethyl)pyrimidine (R03471, EC 2.7.1.49). Catalysed by hydroxymethylpyrimidine/phosphomethylpyrimidine kinase: A5892_02185, A5892_03970.
  Enzyme N6-(dihydrolipoyl)lysine <=> Enzyme N6-(lipoyl)lysine. Enzyme N6-(dihydrolipoyl)lysine + NAD+ <=> Enzyme N6-(lipoyl)lysine + NADH + H+ (R07618, EC 1.8.1.4). Catalysed by dihydrolipoyl dehydrogenase: A5892_14285.
  Pyridoxal <=> Pyridoxal phosphate. ATP + Pyridoxal <=> ADP + Pyridoxal phosphate (R00174, EC 2.7.1.35). Catalysed by pyridoxine kinase: A5892_17900.
  L-Methionine => S-Adenosyl-L-methionine. Orthophosphate + Diphosphate + S-Adenosyl-L-methionine <=> ATP + L-Methionine + H2O (R00177, EC 2.5.1.6). Catalysed by S-adenosylmethionine synthetase: A5892_00715.
  Nicotinamide => Nicotinate. Nicotinamide + H2O <=> Nicotinate + Ammonia (R01268, EC 3.5.1.19). Catalysed by nicotinamidase/pyrazinamidase: A5892_17600.
  Nicotinate => Nicotinate D-ribonucleotide. Nicotinate D-ribonucleotide + Diphosphate + ADP + Orthophosphate <=> Nicotinate + 5-Phospho-alpha-D-ribose 1-diphosphate + ATP + H2O + H+ (R01724, EC 6.3.4.21). Catalysed by nicotinate phosphoribosyltransferase: A5892_17590.
  Cob(I)alamin => Cobamide coenzyme. ATP + Cob(I)alamin <=> Triphosphate + Cobamide coenzyme (R01492, EC 2.5.1.17). Catalysed by cob(I)alamin adenosyltransferase: A5892_10350, A5892_11670.
  Pyridoxine <=> Pyridoxine phosphate. ATP + Pyridoxine <=> ADP + Pyridoxine phosphate (R01909, EC 2.7.1.35). Catalysed by pyridoxine kinase: A5892_17900.
  L-Cysteine => [Enzyme]-S-sulfanylcysteine. [Enzyme]-cysteine + L-Cysteine <=> [Enzyme]-S-sulfanylcysteine + L-Alanine (R07460, EC 2.8.1.7). Catalysed by cysteine desulfurase: A5892_02465, A5892_17330.
  Reduced FMN => Dimethylbenzimidazole. Reduced FMN + Oxygen <=> Dimethylbenzimidazole + D-Erythrose 4-phosphate + H2O (R09083, EC 1.13.11.79). Catalysed by 5,6-dimethylbenzimidazole synthase: A5892_11705.
  Octanoic acid => [Lipoyl-carrier protein E2]-N6-octanoyl-L-lysine. ATP + Octanoic acid + Lipoyl-carrier protein E2 <=> [Lipoyl-carrier protein E2]-N6-octanoyl-L-lysine + AMP + Diphosphate (R12429, EC 6.3.1.20). Catalysed by lipoate---protein ligase: A5892_02440.
  7,8-Dihydrobiopterin => Tetrahydrobiopterin. Tetrahydrobiopterin + NADP+ <=> 7,8-Dihydrobiopterin + NADPH + H+ (R11765, EC 1.5.1.3). Catalysed by dihydrofolate reductase: A5892_16645.
  THF-polyglutamate <=> THF-polyglutamate. ATP + THF-polyglutamate(n) + L-Glutamate <=> ADP + Orthophosphate + THF-polyglutamate(n+1) (R04241, EC 6.3.2.17). Catalysed by dihydrofolate synthase / folylpolyglutamate synthase: A5892_10265.

[Modules complete in this genome]
  Riboflavin biosynthesis, plants and bacteria, GTP => riboflavin/FMN/FAD (M00125)
  Adenine ribonucleotide biosynthesis, IMP => ADP,ATP (M00049)
  Pyrimidine ribonucleotide biosynthesis, UMP => UDP/UTP,CDP/CTP (M00052)
  Ubiquinone biosynthesis, prokaryotes, chorismate (+ polyprenyl-PP) => ubiquinol (M00117)
  Glutathione biosynthesis, glutamate => glutathione (M00118)
  Coenzyme A biosynthesis, pantothenate => CoA (M00120)
  Heme biosynthesis, plants and bacteria, glutamate => heme (M00121)
  Biotin biosynthesis, pimeloyl-ACP/CoA => biotin (M00123)
  Molybdenum cofactor biosynthesis, GTP => molybdenum cofactor (M00880)
  Pyridoxal phosphate biosynthesis, R5P + glyceraldehyde-3P + glutamine => pyridoxal-P (M00916)
